Cardiolipin Biosynthesis CL(14:1(11Z)/14:1(11Z)/16:0/26:1(9Z)) (PW009404)

Organism: Saccharomyces cerevisiae S288C
Source: YMDB

Reactions of these enzymes among the pathway's metabolites
1. PA(14:1(11Z)/14:1(11Z)) + Hydrogen Ion + Cytidine triphosphate => Pyrophosphate + CDP-DG(14:1(11Z)/14:1(11Z)); enzyme: Phosphatidate cytidylyltransferase (CDS1), Phosphatidate cytidylyltransferase, mitochondrial (TAM41)
2. CDP-DG(14:1(11Z)/14:1(11Z)) + Glycerol 3-phosphate => PGP(16:0/16:0) + Hydrogen Ion + Cytidine monophosphate; enzyme: CDP-diacylglycerol--glycerol-3-phosphate 3-phosphatidyltransferase (PGS1)
3. PGP(16:0/16:0) + water => phosphate + PG(16:0/16:0); enzyme: Phosphatidylglycerophosphatase GEP4, mitochondrial (GEP4)
4. PG(16:0/16:0) + CDP-DG(16:0/26:1(9Z)) => Cytidine monophosphate + Hydrogen Ion + CL(14:1(11Z)/14:1(11Z)/16:0/26:1(9Z)); enzyme: Cardiolipin synthase (CRD1)
5. CL(14:1(11Z)/14:1(11Z)/16:0/26:1(9Z)) => 1-MLCL(0:0/16:0/16:0/16:0); enzyme: Cld1p (N1P9W4)
6. 2-MLCL(16:0/16:0/16:0/0:0) => CL(14:1(11Z)/14:1(11Z)/16:0/26:1(9Z)); enzyme: Taz1p (N1NWI7)

Proteins
Probable 1-acyl-sn-glycerol-3-phosphate acyltransferase (SLC1, YDL052C, P33333); Glycerol-3-phosphate O-acyltransferase 1 (GPT1, YBL011W, P32784); Glycerol-3-phosphate O-acyltransferase 2 (GPT2, YKR067W, P36148); Lysophospholipid acyltransferase (ALE1, YOR175C, Q08548); CDP-diacylglycerol--glycerol-3-phosphate 3-phosphatidyltransferase (PGS1, YCL004W, P25578); Phosphatidate cytidylyltransferase (CDS1, YBR029C, P38221); Cardiolipin synthase (CRD1, YDL142C, Q07560); Lipase 5 (TGL5, YOR081C, Q12043); Lipase 4 (TGL4, YKR089C, P36165); Phosphatidylglycerophosphatase GEP4, mitochondrial (GEP4, YHR100C, P38812); Taz1p (N1NWI7); Cld1p (N1P9W4); Mitochondrial distribution and morphology protein 35 (MDM35, YKL053C-A, O60200); Mitochondrial distribution and morphology protein 10 (MDM10, YAL010C, P18409); Maintenance of mitochondrial morphology protein 1 (MMM1, YLL006W, P41800); Mitochondrial distribution and morphology protein 34 (MDM34, YGL219C, P53083); Phosphatidate cytidylyltransferase, mitochondrial (TAM41, YGR046W, P53230); Protein UPS1, mitochondrial (UPS1, YLR193C, Q05776); Lysophosphatidic acid:oleoyl-CoA acyltransferase 1 (LOA1, YPR139C, Q06508); Mitochondrial distribution and morphology protein 12 (MDM12, YOL009C, Q92328)

Metabolites
Coenzyme A; Glycerol 3-phosphate; Pyrophosphate; LPA(16:0/0:0); Cytidine triphosphate; Palmityl-CoA; Dihydroxyacetone phosphate; Cytidine monophosphate; NADPH; NADP; hexadec-2-enoyl-CoA; palmitoyl-CoA; hydron; water; phosphate; PA(16:0/16:1(9Z)); CL(14:1(11Z)/14:1(11Z)/16:0/26:1(9Z)); 1-MLCL(0:0/16:0/16:0/16:0); 2-MLCL(16:0/16:0/16:0/0:0); CDP-DG(14:1(11Z)/14:1(11Z)); CDP-DG(16:0/26:1(9Z)); PA(14:1(11Z)/14:1(11Z)); PGP(16:0/16:0); PG(16:0/16:0); Glycerone phosphate